Histidine metabolism in [Clostridium] methylpentosum DSM 5476
Subsystem of . (ModelSEED/MicrobiomeNotebooks), a genome-scale metabolic model of [Clostridium] methylpentosum DSM 5476. It holds 10 reactions and 10 genes.
The model file names no subsystems; reactions are grouped by the subsystem or pathway that their identifiers have in BiGG, VMH, KEGG or MetaCyc, so a group may be only a fragment of its pathway.

1. 5-Amino-2-oxopentanoate:2-oxoglutarate aminotransferase, EC 2.6.1.9
   2-Oxoglutarate + L-histidinol-phosphate ⇌ L-Glutamate + imidazole acetol-phosphate  (cytosol)
   Genes: PCLDCI_10740

2. 1-(5-phospho-D-ribosyl)-ATP:diphosphate phospho-alpha-D-ribosyl-transferase, EC 2.4.2.17
   ATP + PRPP → PPi + H+ + Phosphoribosyl-ATP  (cytosol)
   Genes: PCLDCI_10750 or PCLDCI_10755 or PCLDCI_10755 or PCLDCI_10750

3. Phosphoribosyl-ATP pyrophosphohydrolase, EC 3.6.1.31
   H2O + Phosphoribosyl-ATP → PPi + 2 H+ + Phosphoribosyl-AMP  (cytosol)
   Genes: PCLDCI_10715

4. 1-(5-phospho-D-ribosyl)-AMP 1,6-hydrolase, EC 3.5.4.19
   H2O + Phosphoribosyl-AMP ⇌ phosphoribosylformiminoaicar-phosphate  (cytosol)
   Genes: PCLDCI_10715

5. N-(5'-Phospho-D-ribosylformimino)-5-amino-1- (5''-phospho-D-ribosyl)-4-imidazolecarboxamide ketol-isomerase, EC 5.3.1.16
   H+ + phosphoribosylformiminoaicar-phosphate ⇌ phosphoribulosylformimino-AICAR-phosphate  (cytosol)
   Genes: PCLDCI_10725

6. Imidazole-glycerol-3-phosphate synthase, EC 2.4.2.-, 4.1.3.-, 4.3.2.10
   L-Glutamine + phosphoribulosylformimino-AICAR-phosphate → L-Glutamate + 2 H+ + D-erythro-imidazol-glycerol-phosphate + AICAR  (cytosol)
   Genes: PCLDCI_10730 and PCLDCI_10720 and PCLDCI_10720

7. D-erythro-1-(Imidazol-4-yl)glycerol 3-phosphate hydro-lyase, EC 4.2.1.19
   D-erythro-imidazol-glycerol-phosphate → H2O + imidazole acetol-phosphate  (cytosol)
   Genes: PCLDCI_10735

8. L-Histidinol-phosphate phosphohydrolase, EC 3.1.3.15
   H2O + L-histidinol-phosphate → Phosphate + L-Histidinol  (cytosol)
   Genes: PCLDCI_10710

9. L-Histidinol:NAD+ oxidoreductase, EC 1.1.1.23
   NAD + L-Histidinol ⇌ NADH + H+ + L-Histidinal  (cytosol)
   Genes: PCLDCI_10745

10. L-Histidinal:NAD+ oxidoreductase, EC 1.1.1.23
   H2O + NAD + L-Histidinal → NADH + 2 H+ + L-Histidine  (cytosol)
   Genes: PCLDCI_10745

Genes: PCLDCI_10740, PCLDCI_10750, PCLDCI_10755, PCLDCI_10710, PCLDCI_10745, PCLDCI_10715, PCLDCI_10725, PCLDCI_10730, PCLDCI_10720, PCLDCI_10735